One subsystem of Path2Models BMID000000140784, a genome-scale metabolic model of Bacillus clausii (strain KSM-K16): 18 reactions and 42 genes.
The model assigns no subsystems; reactions are grouped by the KEGG pathway of their KEGG reaction, so a group may be only a fragment of its pathway. Arrows are two-way because the pipeline did not curate directions.

reaction | equation | compartment | EC | gene rule | PMID
ATP:L-aspartate 4-phosphotransferase | ATP + L-aspartate(1-) ⇌ 4-phosphonato-L-aspartic acid(2-) + ADP | intracellular | 2.7.2.4 | ABC1763 or ABC2215 or MetaCyc_GHMP_1831_MONOMER or MetaCyc_GHMP_2283_MONOMER | -
L-Aspartate-4-semialdehyde:NADP+ oxidoreductase (phosphorylating) | H(+) + 4-phosphonato-L-aspartic acid(2-) + NADPH ⇌ L-aspartate 4-semialdehyde + NADP(+) + phosphate | intracellular | 1.2.1.11 | ABC2216 or MetaCyc_GHMP_2284_MONOMER | -
L-Homoserine:NAD+ oxidoreductase | H(+) + NADH(2-) + L-aspartate 4-semialdehyde ⇌ L-homoserine zwitterion + NAD(+) | intracellular | 1.1.1.3 | ABC0023 or ABC1578 or ABC2942 | -
L-homoserine:NADP+ oxidoreductase | H(+) + L-aspartate 4-semialdehyde + NADPH ⇌ L-homoserine zwitterion + NADP(+) | intracellular | 1.1.1.3 | ABC0023 or ABC1578 or ABC2942 or MetaCyc_GHMP_26_MONOMER or MetaCyc_GHMP_1641_MONOMER or MetaCyc_GHMP_3024_MONOMER | -
2,3,4,5-Tetrahydrodipicolinate:NADP+ oxidoreductase | H(+) + NADPH + (S)-2,3-dihydrodipicolinate ⇌ (S)-2,3,4,5-tetrahydrodipicolinate(2-) + NADP(+) | intracellular | 1.3.1.26 | ABC1916 | -
LysW-gamma-L-alpha-aminoadipate 6-semialdehyde:NADP+ 6-oxidoreductase (phosphorylating) | H(+) + LysW-gamma-L-alpha-aminoadipyl 6-phosphate + NADPH ⇌ 2 H(+) + LysW-gamma-L-alpha-aminoadipate 6-semialdehyde + NADP(+) + phosphate | intracellular | 1.2.1.- | ABC2134 | -
2,3,4,5-Tetrahydrodipicolinate:NAD+ oxidoreductase | H(+) + NADH(2-) + (S)-2,3-dihydrodipicolinate ⇌ (S)-2,3,4,5-tetrahydrodipicolinate(2-) + NAD(+) | intracellular | 1.3.1.26 | ABC1916 | -
Succinyl-CoA:2,3,4,5-tetrahydropyridine-2,6-dicarboxylate N-succinyltransferase | H2O + (S)-2,3,4,5-tetrahydrodipicolinate(2-) + succinyl-CoA(5-) ⇌ CoA + L-2-succinylamino-6-oxoheptanedioate(3-) | intracellular | 2.3.1.117 | ABC2433 | -
N-Succinyl-L-2,6-diaminoheptanedioate:2-oxoglutarate amino-transferase | L-2-succinylamino-6-oxoheptanedioate(3-) + L-glutamate ⇌ N-(3-carboxylatopropionyl)-LL-2,6-diaminopimelate(2-) + 2-oxoglutarate | intracellular | 2.6.1.17 | MetaCyc_GHMP_2500_MONOMER | -
N-Succinyl-LL-2,6-diaminoheptanedioate amidohydrolase | succinate(2-) + (2S,6S)-2,6-diaminopimelic acid dizwitterion ⇌ N-(3-carboxylatopropionyl)-LL-2,6-diaminopimelate(2-) + H2O | intracellular | 3.5.1.18 | ABC0570 or MetaCyc_GHMP_3594_MONOMER | -
R04336 | H(+) + H2O + (S)-2,3,4,5-tetrahydrodipicolinate(2-) ⇌ (S)-2-amino-6-oxopimelate | intracellular | 3.5.99.- | - | -
L-aspartate-4-semialdehyde hydro-lyase [adding pyruvate and cyclizing; (2S,4S)-4-hydroxy-2,3,4,5-tetrahydrodipicolinate-forming] | pyruvate + L-aspartate 4-semialdehyde ⇌ H(+) + H2O + (4S)-4-hydroxy-2,3,4,5-tetrahydro-(2S)-dipicolinate | intracellular | 4.3.3.-, 4.3.3.7 | ABC0222 or ABC1113 or ABC2030 or ABC2214 or ABC3015 or ABC3607 or MetaCyc_GHMP_249_MONOMER or MetaCyc_GHMP_1159_MONOMER or MetaCyc_GHMP_2098_MONOMER or MetaCyc_GHMP_2282_MONOMER or MetaCyc_GHMP_3097_MONOMER or MetaCyc_GHMP_3689_MONOMER | -
UDP-N-acetylmuramoyl-L-alanyl-D-glutamyl-meso-2,6-diaminoheptanedioate:D-alanyl-D-alanine ligase(ADP-forming) | H(+) + UDP-N-acetylmuramoyl-L-alanyl-D-glutamyl-6-carboxy-L-lysyl-D-alanyl-D-alanine + ADP + phosphate ⇌ UDP-N-acetylmuramoyl-L-alanyl-D-gamma-glutamyl-meso-2,6-diaminoheptanedioate(4-) + ATP + D-alanyl-D-alanine | intracellular | 6.3.2.10, 6.3.2.15 | ABC2359 or MetaCyc_GHMP_2427_MONOMER | -
UDP-N-acetylmuramoyl-L-alanyl-D-glutamate:(L)-meso-2,6-diaminoheptanedioate gamma-ligase (ADP-forming) | H(+) + UDP-N-acetylmuramoyl-L-alanyl-D-gamma-glutamyl-meso-2,6-diaminoheptanedioate(4-) + ADP + phosphate ⇌ ATP + meso-2,6-diaminopimelic acid dizwitterion + UDP-N-acetylmuramoyl-L-alanyl-D-glutamate(4-) | intracellular | 6.3.2.13 | ABC2360 or ABC3462 or MetaCyc_GHMP_2428_MONOMER or MetaCyc_GHMP_3544_MONOMER | -
LL-2,6-Diaminoheptanedioate 2-epimerase | (2S,6S)-2,6-diaminopimelic acid dizwitterion ⇌ meso-2,6-diaminopimelic acid dizwitterion | intracellular | 5.1.1.7 | ABC2934 or MetaCyc_GHMP_3016_MONOMER | -
meso-2,6-diaminoheptanedioate carboxy-lyase (L-lysine-forming) | H(+) + meso-2,6-diaminopimelic acid dizwitterion ⇌ CO(2) + L-lysinium(1+) | intracellular | 4.1.1.20 | ABC1801 or MetaCyc_GHMP_1869_MONOMER | -
N6-Acetyl-LL-2,6-diaminoheptanedioate amidohydrolase | acetate + (2S,6S)-2,6-diaminopimelic acid dizwitterion ⇌ N-acetyl-LL-2,6-diaminopimelate(1-) + H2O | intracellular | 3.5.1.47 | ABC2431 | -
2-Hydroxybutane-1,2,4-tricarboxylate hydro-lyase | H2O + but-1-ene-1,2,4-tricarboxylate ⇌ (2R)-homocitrate | intracellular | 4.2.1.114, 4.2.1.36, 4.2.1.79 | ABC2157 | -

Subsystem: Lysine biosynthesis